# Glutathione Metabolism (SMP0404637)

Organism: Bacteroides faecis MAJ27
Category: Metabolite Pathway / Metabolic
Propagated by homology from SMP0000853

## Summary
The biosynthesis of glutathione starts with the introduction of L-glutamic acid through either a glutamate:sodium symporter, glutamate / aspartate : H+ symporter GltP or a glutamate / aspartate ABC transporter. Once in the cytoplasm, L-glutamice acid reacts with L-cysteine through an ATP glutamate-cysteine ligase resulting in gamma-glutamylcysteine. This compound reacts which Glycine through an ATP driven glutathione synthetase thus catabolizing Glutathione. This compound is metabolized through a spontaneous reaction with an oxidized glutaredoxin resulting in a reduced glutaredoxin and an oxidized glutathione. This compound is reduced by a NADPH glutathione reductase resulting in a glutathione. Glutathione can then be degraded into various different glutathione containing compounds by reacting with a napthalene or Bromobenzene-2,3-oxide through a glutathione S-transferase.